A KEGG organism pathway
Organism: Limnochorda pilosa (Prokaryotes > Bacteria > other Bacillota > Limnochorda)
The steps and any description are KEGG's general ones. This genome's genes are matched to them by orthology.

Reaction sequence 1:
1) Sulfate => Adenylyl sulfate. ATP + Sulfate <=> Diphosphate + Adenylyl sulfate (R00529, EC 2.7.7.4). Catalysed by sulfate adenylyltransferase: LIP_3354.
2) Adenylyl sulfate => 3'-Phosphoadenylyl sulfate. ATP + Adenylyl sulfate <=> ADP + 3'-Phosphoadenylyl sulfate (R00509, EC 2.7.1.25). Catalysed by 3'-phosphoadenosine 5'-phosphosulfate synthase: LIP_3354.
3) 3'-Phosphoadenylyl sulfate => Sulfite. Thioredoxin + 3'-Phosphoadenylyl sulfate <=> Thioredoxin disulfide + Sulfite + Adenosine 3',5'-bisphosphate (R02021, EC 1.8.4.8). Catalysed by phosphoadenosine phosphosulfate reductase: LIP_3355.
4) Sulfite => Hydrogen sulfide. Hydrogen sulfide + 6 Oxidized ferredoxin + 3 H2O <=> Sulfite + 6 Reduced ferredoxin + 6 H+ (R00859, EC 1.8.7.1). Catalysed by sulfite reductase (ferredoxin): LIP_3359.

Further reactions:
- Hydrogen sulfide => L-Cysteine. O-Acetyl-L-serine + Hydrogen sulfide <=> L-Cysteine + Acetate (R00897, EC 2.5.1.47). Catalysed by cysteine synthase: LIP_0058.

Other genes on the map:
- LIP_3579: DoxX family protein [K16937; EC 1.8.5.2]

The pathway described above: Sulfur cycle - Limnochorda pilosa
KEGG pathway lpil01320
Class: Pathway map

Modules complete in this genome:
- Cysteine biosynthesis, serine => cysteine (M00021)
